One subsystem of M_xanthus_model_V5 (BondonMickael/M_xanthus-E_coli-Predation), a genome-scale metabolic model of an organism or community that the file does not name: 10 reactions and 15 genes.
The model file names no subsystems; reactions are grouped by the subsystem or pathway that their identifiers have in BiGG, VMH, KEGG or MetaCyc, so a group may be only a fragment of its pathway.

reaction | equation | compartment | EC | gene rule | PMID
5-methyltetrahydrofolate:NADP+ oxidoreductase | 5-Methyltetrahydrofolate + NADP <-> H+ + 5-10-Methylenetetrahydrofolate + NADPH | cytosol | 1.5.1.20 | MXAN_3039 | -
5,10-methylenetetrahydrofolate:NADP+ oxidoreductase | 5-10-Methylenetetrahydrofolate + NADP <-> 5-10-Methenyltetrahydrofolate + NADPH | cytosol | 1.5.1.5 | MXAN_3032 and MXAN_2226 | -
5,10-Methenyltetrahydrofolate 5-hydrolase(decyclizing) | H2O + 5-10-Methenyltetrahydrofolate <-> 10-Formyltetrahydrofolate + H+ | cytosol | 3.5.4.9 | MXAN_3032 and MXAN_2226 | -
rxn03005 | N-Formyl-GAR + 2 H+ + Tetrahydrofolate <-> GAR + H2O + 5-10-Methenyltetrahydrofolate | cytosol | 2.1.2.2 | MXAN_2700 | -
S-Aminomethyldihydrolipoylprotein:(6S)-tetrahydrofolate aminomethyltransferase (ammonia-forming) [c] | H2O + 5-10-Methenyltetrahydrofolate <-> 5-Formyltetrahydrofolate + H+ | cytosol | 2.1.2.10 | MXAN_4766 | -
5-Formyltetrahydrofolate cyclo-ligase (ADP-forming) | 5-Formyltetrahydrofolate + ATP -> ADP + 5-10-Methenyltetrahydrofolate + Phosphate | cytosol | 6.3.3.2 | MXAN_2978 | -
5-methyltetrahydrofolate:NAD+ oxidoreductase | 5-Methyltetrahydrofolate + NAD <-> H+ + 5-10-Methylenetetrahydrofolate + NADH | cytosol | 1.5.1.20 | MXAN_3039 | -
Formate:tetrahydrofolate ligase (ADP-forming) | ATP + Formate + Tetrahydrofolate -> 10-Formyltetrahydrofolate + ADP + H+ + Phosphate | cytosol | 6.3.4.3 | MXAN_0175 and MXAN_5822 | -
5,6,7,8-Tetrahydrofolate:NADP+ oxidoreductase | NADP + Tetrahydrofolate <-> Dihydrofolate + H+ + NADPH | cytosol | 1.5.1.3 | MXAN_6164 and MXAN_1766 and MXAN_1496 and MXAN_1250 and MXAN_1801 and MXAN_6138 and MXAN_5943 | -
Dihydrofolate:NADP+ oxidoreductase | Dihydrofolate + NADP <-> Folate + H+ + NADPH | cytosol | 1.5.1.3 | MXAN_6164 and MXAN_1766 and MXAN_1496 and MXAN_1250 and MXAN_1801 and MXAN_6138 and MXAN_5943 | -

Subsystem: One carbon pool by folate